Folate metabolism in Bifidobacterium ruminantium DSM 6489
Subsystem of AGORA 1.03 Bifidobacterium ruminantium DSM 6489, a genome-scale metabolic model of Bifidobacterium ruminantium DSM 6489. It holds 24 reactions and 12 genes.

reaction | equation | compartment | EC | gene rule | PMID
4-amino-4-deoxychorismate synthase | chorismate + L-glutamine → 4-amino-4-deoxychorismate + L-glutamate(1-) | cytosol | 2.6.1.85 | g.239970.CDS.1393 | -
4-aminobenzoate synthase | 4-amino-4-deoxychorismate → 4-Aminobenzoate + H+ + pyruvate | cytosol | 4.1.3.38 | g.239970.CDS.1196 | -
dihydropteroate synthase | 2-Amino-4-hydroxy-6-hydroxymethyl-7,8-dihydropteridine + 4-Aminobenzoate → Dihydropteroate + H2O | cytosol | - | g.239970.CDS.1378 | -
dihydrofolate synthase | ATP + Dihydropteroate + L-glutamate(1-) → ADP + 7,8-Dihydrofolate + H+ + phosphate | cytosol | 6.3.2.12, 6.3.2.17 | g.239970.CDS.272 and g.239970.CDS.272 | -
dihydrofolate reductase | 7,8-Dihydrofolate + NADP+ ⇌ Folate + NADPH | cytosol | - | g.239970.CDS.1562 | -
Dihydrofolate Reductase | 7,8-Dihydrofolate + H+ + NADPH ⇌ NADP+ + 5,6,7,8-Tetrahydrofolate | cytosol | 1.5.1.3 | g.239970.CDS.1562 | -
TetrahydrofolateL-glutamate gamma-ligase (ADP-forming) | ATP + L-glutamate(1-) + 5,6,7,8-Tetrahydrofolate → ADP + H+ + phosphate + Tetrahydrofolyl-[Glu](2) | cytosol | 6.3.2.17 | g.239970.CDS.272 and g.239970.CDS.272 | -
Formate-Tetrahydrofolate Ligase | ATP + Formate + 5,6,7,8-Tetrahydrofolate → 10-Formyltetrahydrofolate + ADP + phosphate | cytosol | - | g.239970.CDS.1424 | -
Folylpolyglutamate Synthetase (10Fthf) | 10-Formyltetrahydrofolate + ATP + 4 L-glutamate(1-) → 10-formyltetrahydrofolate-[Glu](5) + ADP + 3 H2O + H+ + phosphate | cytosol | - | g.239970.CDS.272 and g.239970.CDS.272 | -
Methenyltetrahydrofolate Cyclohydrolase | H2O + 5,10-Methenyltetrahydrofolate ⇌ 10-Formyltetrahydrofolate + H+ | cytosol | 1.5.1.15, 3.5.4.9 | g.239970.CDS.1424 or (g.239970.CDS.121 and g.239970.CDS.121) | -
Glutamate formiminotransferase (EC 2.1.2.5) @ Glutamate formyltransferase | 5-Formiminotetrahydrofolate + L-glutamate(1-) ⇌ N-Formimidoyl-L-glutamate + H+ + 5,6,7,8-Tetrahydrofolate | cytosol | - | g.239970.CDS.43 | -
dihydropteroate synthase | 2-Amino-4-hydroxy-6-hydroxymethyl-7,8-dihydropteridine diphosphate + 4-Aminobenzoate → Dihydropteroate + Diphosphate | cytosol | 2.5.1.15 | g.239970.CDS.1378 | -
alkaline phosphatase (Dihydroneopterin) | 7,8-dihydroneopterin 3-triphosphate(4-) + 3 H2O → Dihydroneopterin + 2 H+ + 3 phosphate | cytosol | 3.1.3.1 | unknown gene | -
dihydroneopterin aldolase | Dihydroneopterin → 2-Amino-4-hydroxy-6-hydroxymethyl-7,8-dihydropteridine + glycolaldehyde | cytosol | - | g.239970.CDS.1598 | -
2-amino-4-hydroxy-6-hydroxymethyldihydropteridine diphosphokinase | 2-Amino-4-hydroxy-6-hydroxymethyl-7,8-dihydropteridine + ATP → 2-Amino-4-hydroxy-6-hydroxymethyl-7,8-dihydropteridine diphosphate + AMP + H+ | cytosol | - | g.239970.CDS.1598 | -
Meso-diaminopimelate D-dehydrogenase | meso-2,6-Diaminoheptanedioate + H2O + NADP+ ⇌ H+ + L-2-Amino-6-oxopimelate + NADPH + Ammonium | cytosol | - | - | -
5-Formethyltetrahydrofolate Cyclo-Ligase | 5-formyltetrahydrofolate(2-) + ATP → ADP + 5,10-Methenyltetrahydrofolate + phosphate | cytosol | 6.3.3.2 | g.239970.CDS.1338 | -
Methylenetetrahydrofolate Dehydrogenase (NADP) | 5,10-Methylenetetrahydrofolate + NADP+ ⇌ 5,10-Methenyltetrahydrofolate + NADPH | cytosol | 1.5.1.5 | g.239970.CDS.121 and g.239970.CDS.121 | -
methylenetetrahydrofolate reductase NADPH2 | 5-Methyltetrahydrofolate + NADP+ ⇌ 2 H+ + 5,10-Methylenetetrahydrofolate + NADPH | cytosol | - | g.239970.CDS.778 | -
5-Methyltetrahydrofolate:NAD+ Oxidoreductase / Ec:1.5.1.20 | 5-Methyltetrahydrofolate + NAD+ ⇌ 2 H+ + 5,10-Methylenetetrahydrofolate + NADH | cytosol | - | g.239970.CDS.778 | -
GTP 7, 8-8, 9-Dihydrolase | GTP + H2O → Formamidopyrimidine nucleoside triphosphate | cytosol | 3.5.4.16 | g.239970.CDS.1351 | -
Formamidopyrimidine Nucleoside Triphosphate 7, 8-8, 9-Dihydrolase | Formamidopyrimidine nucleoside triphosphate + H2O → 2,5-Diaminopyrimidine nucleoside triphosphate + Formate + H+ | cytosol | 3.5.4.16 | g.239970.CDS.1351 | -
GTP 7, 8-8, 9-Dihydrolase | 2,5-Diaminopyrimidine nucleoside triphosphate → 2,5-Diamino-6-(5-triphosphoryl-3,4-trihydroxy-2-oxopentyl)- amino-4-oxopyrimidine | cytosol | 3.5.4.16 | g.239970.CDS.1351 | -
2-Amino-4-Hydroxy-6- (Erythro-1, 2, 3-Trihydroxypropyl) Dihydropteridine Triphosphate 7, 8-8, 9-Dihydrolase | 7,8-dihydroneopterin 3-triphosphate(4-) + H2O → 2,5-Diamino-6-(5-triphosphoryl-3,4-trihydroxy-2-oxopentyl)- amino-4-oxopyrimidine | cytosol | 3.5.4.16 | g.239970.CDS.1351 | -